EMBL GEMs Bacteroides salyersiae WAL 10018 DSM 18765 JCM 12988: Tyrosine, Tryptophan, and Phenylalanine Metabolism
Organism: Bacteroides salyersiae WAL 10018 DSM 18765 JCM 12988
24 reactions and 24 genes.
The model file names no subsystems; reactions are grouped by the subsystem or pathway that their identifiers have in BiGG, VMH, KEGG or MetaCyc, so a group may be only a fragment of its pathway.

1. 3-deoxy-D-arabino-heptulosonate 7-phosphate synthetase, EC 2.5.1.54
   D-Erythrose 4-phosphate + H2O + Phosphoenolpyruvate -> 2-Dehydro-3-deoxy-D-arabino-heptonate 7-phosphate + Phosphate  (cytosol)
   Genes: RB604_RS00270 [WP_005933649_1]

2. 3-dehydroquinate synthase, EC 4.2.3.4
   2-Dehydro-3-deoxy-D-arabino-heptonate 7-phosphate -> 3-Dehydroquinate + Phosphate  (cytosol)
   Genes: WP_005925878.1

3. 3-dehydroquinate dehydratase, irreversible, EC 4.2.1.10
   3-Dehydroquinate -> 3-Dehydroshikimate + H2O  (cytosol)
   Genes: aroQ [WP_005928413_1]

4. Shikimate dehydrogenase, EC 1.1.1.282
   3-Dehydroshikimate + H+ + NADPH <-> NADP+ + Shikimate  (cytosol)
   Genes: RB604_RS08935 [WP_005925314_1]

5. Shikimate kinase, EC 2.7.1.71
   ATP + Shikimate -> ADP + H+ + Shikimate 5-phosphate  (cytosol)
   Genes: WP_005925878.1

6. 3-phosphoshikimate 1-carboxyvinyltransferase, EC 2.5.1.19
   Phosphoenolpyruvate + Shikimate 5-phosphate <-> 5-O-(1-Carboxyvinyl)-3-phosphoshikimate + Phosphate  (cytosol)
   Genes: WP_005925894.1

7. Chorismate synthase, EC 4.2.3.5
   5-O-(1-Carboxyvinyl)-3-phosphoshikimate -> Chorismate + Phosphate  (cytosol)
   Genes: WP_005933466.1

8. Anthranilate synthase, EC 4.1.3.27
   Chorismate + L-Glutamine -> Anthranilate + L-Glutamate + H+ + Pyruvate  (cytosol)
   Genes: WP_005923352.1 or WP_005923356.1 or (WP_005923354.1 and RB604_RS15140 [WP_005932004_1])

9. Anthranilate phosphoribosyltransferase, EC 2.4.2.18
   Anthranilate + 5-Phospho-alpha-D-ribose 1-diphosphate -> Diphosphate + N-(5-Phospho-D-ribosyl)anthranilate  (cytosol)
   Genes: WP_005923352.1 or WP_005923356.1

10. Phosphoribosylanthranilate isomerase (irreversible), EC 5.3.1.24
   N-(5-Phospho-D-ribosyl)anthranilate -> 1-(2-Carboxyphenylamino)-1-deoxy-D-ribulose 5-phosphate  (cytosol)
   Genes: WP_005923358.1

11. Indole-3-glycerol-phosphate synthase, EC 4.1.1.48
   1-(2-Carboxyphenylamino)-1-deoxy-D-ribulose 5-phosphate + H+ -> C'-(3-Indolyl)-glycerol 3-phosphate + CO2 + H2O  (cytosol)
   Genes: WP_005923357.1

12. Tryptophan synthase (indoleglycerol phosphate), EC 4.2.1.20
   C'-(3-Indolyl)-glycerol 3-phosphate + L-Serine -> Glyceraldehyde 3-phosphate + H2O + L-Tryptophan  (cytosol)
   Genes: WP_005923359.1 or (WP_005923349.1 and WP_005923359.1) or (WP_005923359.1 and WP_005924290.1)

13. Tryptophanase (L-tryptophan), EC 4.1.99.1
   H2O + L-Tryptophan <-> Indole + Ammonium + Pyruvate  (cytosol)
   Genes: WP_005930503.1

14. Tryptophan synthase (indole), EC 4.2.1.20
   Indole + L-Serine -> H2O + L-Tryptophan  (cytosol)
   Genes: WP_005923349.1 or WP_005924290.1

15. Tryptophan synthase (indoleglycerol phosphate), EC 4.2.1.20
   C'-(3-Indolyl)-glycerol 3-phosphate -> Glyceraldehyde 3-phosphate + Indole  (cytosol)
   Genes: WP_005923359.1

16. Phenylalanine transaminase, EC 2.6.1.9
   2-Oxoglutarate + L-Phenylalanine <-> L-Glutamate + Phenylpyruvate  (cytosol)
   Genes: WP_005923319.1 or WP_005933647.1

17. Tyrosine transaminase, EC 2.6.1.1, 2.6.1.5, 2.6.1.57
   2-Oxoglutarate + L-Tyrosine <-> 3-(4-Hydroxyphenyl)pyruvate + L-Glutamate  (cytosol)
   Genes: WP_005923319.1 or WP_005933647.1

18. Indolepyruvate ferredoxin oxidoreductase (hydroxyphenylpyvurate)
   3-(4-Hydroxyphenyl)pyruvate + CoA + Ferredoxin (oxidized form 4:2) <-> CO2 + H+ + 4 Hydroxyphenylacetyl CoA C29H42N7O18P3S + Ferredoxin (reduced form 4:2)  (cytosol)
   Genes: RB604_RS12295 [WP_005923672_1] and WP_005923676.1 and WP_005923682.1 and RB604_RS12275 [WP_005923688_1]

19. Indolepyruvate ferredoxin oxidoreductase (phenylpyvurate)
   CoA + Phenylpyruvate + Ferredoxin (oxidized form 4:2) <-> CO2 + H+ + Phenylacetyl-CoA + Ferredoxin (reduced form 4:2)  (cytosol)
   Genes: RB604_RS12295 [WP_005923672_1] and WP_005923676.1 and WP_005923682.1 and RB604_RS12275 [WP_005923688_1]

20. Indolepyruvate ferredoxin oxidoreductase
   CoA + Indolepyruvate + Ferredoxin (oxidized form 4:2) <-> CO2 + H+ + Ferredoxin (reduced form 4:2) + S-2-(indol-3-yl)acetyl-CoA  (cytosol)
   Genes: RB604_RS12295 [WP_005923672_1] and WP_005923676.1 and WP_005923682.1 and RB604_RS12275 [WP_005923688_1]

21. Chorismate mutase, EC 5.4.99.5
   Chorismate -> Prephenate  (cytosol)
   Genes: WP_005933644.1 or RB604_RS00270 [WP_005933649_1] or RB604_RS00275 [WP_005933653_1]

22. Prephenate dehydrogenase, EC 1.3.1.12
   NAD+ + Prephenate -> 3-(4-Hydroxyphenyl)pyruvate + CO2 + NADH  (cytosol)
   Genes: RB604_RS00275 [WP_005933653_1]

23. Prephenate dehydratase, EC 4.2.1.91
   H+ + Prephenate -> CO2 + H2O + Phenylpyruvate  (cytosol)
   Genes: WP_005933644.1

24. Indole 3 pyruvate decarboxylase, EC 4.1.1.74
   H+ + Indolepyruvate <-> CO2 + Indole 3 acetaldehyde  (cytosol)